One subsystem of Carnobacterium_maltaromaticum_A40_bc84_testmultiplegenomes (TheMEMOLab/SalmonMicrobialGenomeAtlas_SMGA), a genome-scale metabolic model of Carnobacterium maltaromaticum: 6 reactions and 11 genes.

- 2-Oxoglutarate + D-alanine <-> D-Glutamate + Pyruvate in the cytosol. D-alanine transaminase (EC 2.6.1.21), encoded by Carnobacterium_maltaromaticum_A40_bc84__testmultiplegenomes.RAST.CDS.1294.
- D-Glutamate <-> L-glutamate in the cytosol. glutamate racemase (EC 5.1.1.3), encoded by Carnobacterium_maltaromaticum_A40_bc84__testmultiplegenomes.RAST.CDS.2500.
- ATP + L-glutamate + Ammonium -> ADP + L-glutamine + H+ + phosphate in the cytosol. Glutamine Synthetase (EC 6.3.1.2), encoded by Carnobacterium_maltaromaticum_A40_bc84__testmultiplegenomes.RAST.CDS.2329.
- L-glutamine + H2O -> L-glutamate + Ammonium in the cytosol. glutaminase (EC 1.4.1.13, 1.4.7.1, 3.5.1.2), encoded by (Carnobacterium_maltaromaticum_A40_bc84__testmultiplegenomes.RAST.CDS.1958 or Carnobacterium_maltaromaticum_A40_bc84__testmultiplegenomes.RAST.CDS.1957) or Carnobacterium_maltaromaticum_A40_bc84__testmultiplegenomes.RAST.CDS.1959.
- L-glutamate + H+ -> 4-Aminobutanoate + CO2 in the cytosol. Glutamate Decarboxylase (EC 4.1.1.15), encoded by Carnobacterium_maltaromaticum_A40_bc84__testmultiplegenomes.RAST.CDS.4144 or Carnobacterium_maltaromaticum_A40_bc84__testmultiplegenomes.RAST.CDS.832 or Carnobacterium_maltaromaticum_A40_bc84__testmultiplegenomes.RAST.CDS.831 or Carnobacterium_maltaromaticum_A40_bc84__testmultiplegenomes.RAST.CDS.417.
- L-glutamate + H2O + NADP+ <-> 2-Oxoglutarate + H+ + NADPH + Ammonium in the cytosol. glutamate dehydrogenase (NADP) (EC 1.4.1.13, 1.4.1.3, 1.4.1.4), encoded by Carnobacterium_maltaromaticum_A40_bc84__testmultiplegenomes.RAST.CDS.1559.

Genes: Carnobacterium_maltaromaticum_A40_bc84__testmultiplegenomes.RAST.CDS.1294, Carnobacterium_maltaromaticum_A40_bc84__testmultiplegenomes.RAST.CDS.2329, Carnobacterium_maltaromaticum_A40_bc84__testmultiplegenomes.RAST.CDS.4144, Carnobacterium_maltaromaticum_A40_bc84__testmultiplegenomes.RAST.CDS.832, Carnobacterium_maltaromaticum_A40_bc84__testmultiplegenomes.RAST.CDS.831, Carnobacterium_maltaromaticum_A40_bc84__testmultiplegenomes.RAST.CDS.417, Carnobacterium_maltaromaticum_A40_bc84__testmultiplegenomes.RAST.CDS.1559, Carnobacterium_maltaromaticum_A40_bc84__testmultiplegenomes.RAST.CDS.1958, Carnobacterium_maltaromaticum_A40_bc84__testmultiplegenomes.RAST.CDS.1957, Carnobacterium_maltaromaticum_A40_bc84__testmultiplegenomes.RAST.CDS.1959, Carnobacterium_maltaromaticum_A40_bc84__testmultiplegenomes.RAST.CDS.2500

Subsystem: Glutamate metabolism